Tryptophan metabolism in Sutterella wadsworthensis HGA0223
Subsystem of AGORA2 Sutterella wadsworthensis HGA0223, a genome-scale metabolic model of Sutterella wadsworthensis HGA0223, version 2.01. It holds 11 reactions and 13 genes.

reaction | equation | compartment | EC | gene rule | PMID
anthranilate synthase | chorismate + L-glutamine → anthranilate + L-glutamate + H+ + Pyruvate | cytosol | 4.1.3.27 | 1203554.3.1365_2.peg | -
anthranilate phosphoribosyltransferase | anthranilate + 5-Phospho-alpha-D-ribose 1-diphosphate → Diphosphate + N-(5-Phospho-D-ribosyl)anthranilate | cytosol | 2.4.2.18 | 1203554.3.375_5.peg | -
phosphoribosylanthranilate isomerase | N-(5-Phospho-D-ribosyl)anthranilate ⇌ 1-(2-Carboxyphenylamino)-1-deoxy-D-ribulose 5-phosphate | cytosol | 5.3.1.24 | 1203554.3.374_9_6.peg | -
indole-3-glycerol-phosphate synthase | 1-(2-Carboxyphenylamino)-1-deoxy-D-ribulose 5-phosphate + H+ → C-(3-Indolyl)-glycerol 3-phosphate + CO2 + H2O | cytosol | 4.1.1.48 | 1203554.3.374_9_6.peg | -
tryptophan synthase (indoleglycerol phosphate) | C-(3-Indolyl)-glycerol 3-phosphate + L-serine → Glyceraldehyde 3-phosphate + H2O + L-tryptophan | cytosol | 4.2.1.20 | 1203554.3.372_10.peg or 1203554.3.373_11.peg | -
(1S,2R)-1-C-(indol-3-yl)glycerol 3-phosphate | C-(3-Indolyl)-glycerol 3-phosphate ⇌ Glyceraldehyde 3-phosphate + Indole | cytosol | 4.2.1.20 | (HMPREF1476_RS01910 and HMPREF1476_RS01915) or HMPREF1476_RS12040 | -
tryptophan synthase (indole) | Indole + L-serine → H2O + L-tryptophan | cytosol | 4.2.1.122, 4.2.1.20 | (HMPREF1476_RS01910 and HMPREF1476_RS01915) or HMPREF1476_RS12040 | -
anthranilate synthase 2 | chorismate + Ammonium → anthranilate + H2O + H+ + Pyruvate | cytosol | 4.1.3.27 | HMPREF1476_RS06435 and HMPREF1476_RS06430 | -
5-(2-Formylethyl)-4,6-dihydroxypicolinate: NADP+ Oxidoreductase | 5-(beta-Formylethyl)-4,6-dihydroxypicolinate + H2O + NADP+ ⇌ 5-(beta-Carboxyethyl)-4,6-dihydroxypicolinate + 2 H+ + NADPH | cytosol | - | HMPREF1476_RS06125 or WP_016474491.1 | -
5-(2-Formylethyl)-4,6-dihydroxypicolinate: NAD+ Oxidoreductase | 5-(beta-Formylethyl)-4,6-dihydroxypicolinate + H2O + NAD+ ⇌ 5-(beta-Carboxyethyl)-4,6-dihydroxypicolinate + 2 H+ + NADH | cytosol | - | HMPREF1476_RS06125 or WP_016474491.1 | -
N-Formyl-L-Kynurenine Amidohydrolase | N-formyl-L-kynurenine + H2O → L-kynurenine + Formate + H+ | cytosol | 3.5.1.9 | HMPREF1476_RS10060 | -

Genes: 1203554.3.375_5.peg, 1203554.3.1365_2.peg, HMPREF1476_RS06435, HMPREF1476_RS06430, HMPREF1476_RS06125, WP_016474491.1, HMPREF1476_RS10060, 1203554.3.374_9_6.peg, 1203554.3.372_10.peg, 1203554.3.373_11.peg, HMPREF1476_RS01910, HMPREF1476_RS01915, HMPREF1476_RS12040